One subsystem of AGORA2 Staphylococcus aureus subsp aureus NBRC 100910, a genome-scale metabolic model of Staphylococcus aureus subsp aureus NBRC 100910, version 2.01: 175 reactions and 129 genes (part 1 of 2).

reaction | equation | compartment | EC | gene rule | PMID
meso-2,6-Diaminoheptanedioate transport via proton symport, reversible | meso-2,6-Diaminoheptanedioate [extracellular space] + H+ [extracellular space] <=> meso-2,6-Diaminoheptanedioate [cytosol] + H+ [cytosol] | several | - | - | -
2-Oxobutanoate transport via proton symport, reversible | 2-Oxobutanoate [extracellular space] + H+ [extracellular space] <=> 2-Oxobutanoate [cytosol] + H+ [cytosol] | several | - | - | -
Acetaldehyde Reversible Transport | Acetaldehyde [extracellular space] <=> Acetaldehyde [cytosol] | several | - | - | -
N-Acetyl-D-glucosamine transport via PEP:Pyr PTS | N-acetyl-D-glucosamine [extracellular space] + Phosphoenolpyruvate [cytosol] => N-acetyl-D-glucosamine 6-phosphate(2-) [cytosol] + Pyruvate [cytosol] | several | 2.7.1.69 | (SAUA01S_RS12680 or SAUA01S_RS06990) and unknown gene and (SAUA01S_RS06990 or SAUA01S_RS12680) and SAUA01S_RS03275 | -
N-acetylneuraminic acid uptake via ABC transporter | N-acetylneuraminate [extracellular space] + ATP [cytosol] + H2O [cytosol] => N-acetylneuraminate [cytosol] + ADP [cytosol] + H+ [cytosol] + phosphate [cytosol] | several | - | - | -
R acetoin diffusion | (R)-Acetoin [extracellular space] <=> (R)-Acetoin [cytosol] | several | - | - | -
acetate transporter | Acetate [extracellular space] <=> Acetate [cytosol] | several | - | - | -
Adenosine Transport Cnt3 | Adenosine [extracellular space] + H+ [extracellular space] <=> Adenosine [cytosol] + H+ [cytosol] | several | - | SAUA01S_RS13060 | -
2-oxoglutarate reversible transport via symport | 2-Oxoglutarate [extracellular space] + H+ [extracellular space] <=> 2-Oxoglutarate [cytosol] + H+ [cytosol] | several | - | SAUA01S_RS08200 | -
L-alanyl-L-aspartate transport via ABC system | L-alanyl-L-aspartate [extracellular space] + ATP [cytosol] + H2O [cytosol] => ADP [cytosol] + L-alanyl-L-aspartate [cytosol] + H+ [cytosol] + phosphate [cytosol] | several | - | (SAUA01S_RS03750 or SAUA01S_RS03770) or (SAUA01S_RS03740 or SAUA01S_RS03780) or (SAUA01S_RS03755 or SAUA01S_RS03775) or SAUA01S_RS10080 or (SAUA01S_RS03765 or SAUA01S_RS03760 or SAUA01S_RS07145) | -
L-alanyl-L-glutamine transport via ABC system | L-alanyl-L-glutamine [extracellular space] + ATP [cytosol] + H2O [cytosol] => ADP [cytosol] + L-alanyl-L-glutamine [cytosol] + H+ [cytosol] + phosphate [cytosol] | several | - | (SAUA01S_RS03770 or SAUA01S_RS03750) or (SAUA01S_RS03740 or SAUA01S_RS03780) or (SAUA01S_RS03775 or SAUA01S_RS03755) or SAUA01S_RS10080 or (SAUA01S_RS03760 or SAUA01S_RS07145 or SAUA01S_RS03765) | -
L-alanyl-L-glutamate transport via ABC system | L-alanyl-L-glutamate [extracellular space] + ATP [cytosol] + H2O [cytosol] => ADP [cytosol] + L-alanyl-L-glutamate [cytosol] + H+ [cytosol] + phosphate [cytosol] | several | - | (SAUA01S_RS03770 or SAUA01S_RS03750) or (SAUA01S_RS03740 or SAUA01S_RS03780) or (SAUA01S_RS03775 or SAUA01S_RS03755) or SAUA01S_RS10080 or (SAUA01S_RS03760 or SAUA01S_RS07145 or SAUA01S_RS03765) | -
L-alanylglycine transport via ABC system | L-alanylglycine [extracellular space] + ATP [cytosol] + H2O [cytosol] => ADP [cytosol] + L-alanylglycine [cytosol] + H+ [cytosol] + phosphate [cytosol] | several | - | (SAUA01S_RS03770 or SAUA01S_RS03750) or (SAUA01S_RS03780 or SAUA01S_RS03740) or (SAUA01S_RS03775 or SAUA01S_RS03755) or SAUA01S_RS10080 or (SAUA01S_RS03760 or SAUA01S_RS07145 or SAUA01S_RS03765) | -
L-alanyl-L-histidine transport via ABC system | L-alanyl-L-histidine [extracellular space] + ATP [cytosol] + H2O [cytosol] => ADP [cytosol] + L-alanyl-L-histidine [cytosol] + H+ [cytosol] + phosphate [cytosol] | several | - | (SAUA01S_RS03770 or SAUA01S_RS03750) or (SAUA01S_RS03740 or SAUA01S_RS03780) or (SAUA01S_RS03775 or SAUA01S_RS03755) or SAUA01S_RS10080 or (SAUA01S_RS03765 or SAUA01S_RS07145 or SAUA01S_RS03760) | -
L-alanyl-L-leucine transport via ABC system | L-alanyl-L-leucine [extracellular space] + ATP [cytosol] + H2O [cytosol] => ADP [cytosol] + L-alanyl-L-leucine [cytosol] + H+ [cytosol] + phosphate [cytosol] | several | - | (SAUA01S_RS03750 or SAUA01S_RS03770) or (SAUA01S_RS03740 or SAUA01S_RS03780) or (SAUA01S_RS03755 or SAUA01S_RS03775) or SAUA01S_RS10080 or (SAUA01S_RS03765 or SAUA01S_RS07145 or SAUA01S_RS03760) | -
L-alanyl-L-threonine transport via ABC system | L-alanyl-L-threonine [extracellular space] + ATP [cytosol] + H2O [cytosol] => ADP [cytosol] + L-alanyl-L-threonine [cytosol] + H+ [cytosol] + phosphate [cytosol] | several | - | (SAUA01S_RS03750 or SAUA01S_RS03770) or (SAUA01S_RS03740 or SAUA01S_RS03780) or (SAUA01S_RS03775 or SAUA01S_RS03755) or SAUA01S_RS10080 or (SAUA01S_RS03760 or SAUA01S_RS07145 or SAUA01S_RS03765) | -
L-alanine transport in via proton symport | L-alanine [extracellular space] + H+ [extracellular space] => L-alanine [cytosol] + H+ [cytosol] | several | - | SAUA01S_RS01770 | -
Alanine-Sodium symporter | L-alanine [extracellular space] + Sodium [extracellular space] <=> L-alanine [cytosol] + Sodium [cytosol] | several | - | SAUA01S_RS03655 | -
arbutin transport via PEP:Pyr PTS | Arbutin [extracellular space] + Phosphoenolpyruvate [cytosol] => Arbutin 6-phosphate [cytosol] + Pyruvate [cytosol] | several | - | unknown genes and SAUA01S_RS03275 | -
L-arabinose transport via ABC system | L-arabinose [extracellular space] + ATP [cytosol] + H2O [cytosol] => ADP [cytosol] + L-arabinose [cytosol] + H+ [cytosol] + phosphate [cytosol] | several | 3.6.3.17 | SAUA01S_RS07275 | -
arsenobetaine transport in via ABC system | Arsenobetaine [extracellular space] + ATP [cytosol] + H2O [cytosol] => ADP [cytosol] + Arsenobetaine [cytosol] + H+ [cytosol] + phosphate [cytosol] | several | - | unknown genes and SAUA01S_RS05045 | -
arsenobetaine transport in via proton symport | Arsenobetaine [extracellular space] + H+ [extracellular space] <=> Arsenobetaine [cytosol] + H+ [cytosol] | several | - | SAUA01S_RS01810 or SAUA01S_RS08550 | -
arsenite transport via diffusion | arsenite [extracellular space] <=> arsenite [cytosol] | several | - | SAUA01S_RS11120 | -
Arsenate transport via permease | arsenate [extracellular space] <=> arsenate [cytosol] | several | - | SAUA01S_RS11120 | -
L-aspartate reversible transport via proton symport | L-aspartate [extracellular space] + H+ [extracellular space] <=> L-aspartate [cytosol] + H+ [cytosol] | several | - | SAUA01S_RS09600 | -
Biotin transport via ABC system | ATP [cytosol] + Biotin [extracellular space] + H2O [cytosol] => ADP [cytosol] + Biotin [cytosol] + H+ [cytosol] + phosphate [cytosol] | several | - | SAUA01S_RS09055 | -
Benzamide transport via proton symport | Benzamide [extracellular space] + H+ [extracellular space] <=> Benzamide [cytosol] + H+ [cytosol] | several | - | - | -
beta-glucuronidase reaction product export Benzoate | benzoate [cytosol] => benzoate [extracellular space] | several | - | - | -
Calcium transport via proton antiport, irreversible | calcium(2+) [extracellular space] + H+ [cytosol] => calcium(2+) [cytosol] + H+ [extracellular space] | several | - | - | -
cadmium transport out via ABC system | ATP [cytosol] + Cadmium [cytosol] + H2O [cytosol] => ADP [cytosol] + Cadmium [extracellular space] + H+ [cytosol] + phosphate [cytosol] | several | 3.6.3.3, 3.6.3.46 | SAUA01S_RS10585 | -
L-cysteinylglycine transport via ABC system | ATP [cytosol] + L-cysteinylglycine [extracellular space] + H2O [cytosol] => ADP [cytosol] + L-cysteinylglycine [cytosol] + H+ [cytosol] + phosphate [cytosol] | several | - | (SAUA01S_RS03770 or SAUA01S_RS03750) or (SAUA01S_RS03740 or SAUA01S_RS03780) or (SAUA01S_RS03775 or SAUA01S_RS03755) or SAUA01S_RS10080 or (SAUA01S_RS03765 or SAUA01S_RS07145 or SAUA01S_RS03760) | -
choline transport via ABC system | ATP [cytosol] + Choline [extracellular space] + H2O [cytosol] => ADP [cytosol] + Choline [cytosol] + H+ [cytosol] + phosphate [cytosol] | several | - | (SAUA01S_RS09970 and SAUA01S_RS09960 and SAUA01S_RS09965 and SAUA01S_RS09975) or SAUA01S_RS05040 | -
choline transport via proton symport, reversible | Choline [extracellular space] + H+ [extracellular space] <=> Choline [cytosol] + H+ [cytosol] | several | - | SAUA01S_RS10890 | -
Choline ABC transport | ATP [cytosol] + Choline sulfate [extracellular space] + H2O [cytosol] => ADP [cytosol] + Choline sulfate [cytosol] + H+ [cytosol] + phosphate [cytosol] | several | - | SAUA01S_RS09975 and SAUA01S_RS09960 and SAUA01S_RS09965 and SAUA01S_RS09970 | -
CO2 Transporter via Diffusion | CO2 [extracellular space] <=> CO2 [cytosol] | several | - | - | -
cobalt transport in/out via permease (no H+) | Co2+ [cytosol] <=> Co2+ [extracellular space] | several | - | SAUA01S_RS09395 or SAUA01S_RS09570 | -
L-carnitine transport via ABC system | ATP [cytosol] + L-Carnitine [extracellular space] + H2O [cytosol] => ADP [cytosol] + L-Carnitine [cytosol] + H+ [cytosol] + phosphate [cytosol] | several | - | SAUA01S_RS09970 and SAUA01S_RS09975 and SAUA01S_RS09960 and SAUA01S_RS09965 | -
Crotono-betaine ABC transport | ATP [cytosol] + crotonobetaine [extracellular space] + H2O [cytosol] => ADP [cytosol] + crotonobetaine [cytosol] + H+ [cytosol] + phosphate [cytosol] | several | - | unknown genes and SAUA01S_RS05045 | -
L-cysteine transport via ABC system | ATP [cytosol] + L-cysteine [extracellular space] + H2O [cytosol] => ADP [cytosol] + L-cysteine [cytosol] + H+ [cytosol] + phosphate [cytosol] | several | 3.6.3.21 | SAUA01S_RS09755 | -
cytidine transport in via proton symport | Cytidine [extracellular space] + H+ [extracellular space] => Cytidine [cytosol] + H+ [cytosol] | several | - | SAUA01S_RS13060 | -
Cytidine Transport in via Sodium Symport | Cytidine [extracellular space] + Sodium [extracellular space] => Cytidine [cytosol] + Sodium [cytosol] | several | - | SAUA01S_RS06690 | -
diacetyl transport out via proton antiport | Diacetyl [cytosol] + H+ [extracellular space] => Diacetyl [extracellular space] + H+ [cytosol] | several | - | - | -
deoxyadenosine transport in via proton symport reversible | 2-deoxyadenosine [extracellular space] + H+ [extracellular space] <=> 2-deoxyadenosine [cytosol] + H+ [cytosol] | several | - | unknown gene and SAUA01S_RS13060 | -
D-Alanine Transport via Proton Symport | D-alanine [extracellular space] + H+ [extracellular space] <=> D-alanine [cytosol] + H+ [cytosol] | several | - | (SAUA01S_RS00010 or SAUA01S_RS09910) or SAUA01S_RS01770 or (unknown gene and (SAUA01S_RS09910 or SAUA01S_RS00010)) | -
deoxycytidine transport in via proton symport reversible | Deoxycytidine [extracellular space] + H+ [extracellular space] <=> Deoxycytidine [cytosol] + H+ [cytosol] | several | - | SAUA01S_RS13060 | -
deoxyguanosine transport in via proton symport | Deoxyguanosine [extracellular space] + H+ [extracellular space] => Deoxyguanosine [cytosol] + H+ [cytosol] | several | - | SAUA01S_RS13060 | -
deoxyinosine transport in via proton symport | Deoxyinosine [extracellular space] + H+ [extracellular space] => Deoxyinosine [cytosol] + H+ [cytosol] | several | - | SAUA01S_RS13060 | -
Deoxyribose transport via ABC system | ATP [cytosol] + 2-deoxy-D-ribose [extracellular space] + H2O [cytosol] => ADP [cytosol] + 2-deoxy-D-ribose [cytosol] + H+ [cytosol] + phosphate [cytosol] | several | - | SAUA01S_RS06960 and unknown genes | -
d_Serine transport via proton symport | H+ [extracellular space] + D-serine [extracellular space] <=> H+ [cytosol] + D-serine [cytosol] | several | - | SAUA01S_RS00010 or SAUA01S_RS09910 | -
deoxyuridine transport in via proton symport | Deoxyuridine [extracellular space] + H+ [extracellular space] => Deoxyuridine [cytosol] + H+ [cytosol] | several | - | SAUA01S_RS13060 | -
D-Lactate Transport via Proton Symport | H+ [extracellular space] + D-lactate [extracellular space] <=> H+ [cytosol] + D-lactate [cytosol] | several | - | - | -
ethanol reversible transport via proton symport | Ethanol [extracellular space] + H+ [extracellular space] <=> Ethanol [cytosol] + H+ [cytosol] | several | - | - | -
Fucose 1-phosphate transport via phosphate antiport | L-Fucose 1-phosphate [extracellular space] + 2 phosphate [cytosol] <=> L-Fucose 1-phosphate [cytosol] + 2 phosphate [extracellular space] | several | - | SAUA01S_RS07235 | -
iron (II) transport via ABC system | ATP [cytosol] + Fe2+ [extracellular space] + H2O [cytosol] => ADP [cytosol] + Fe2+ [cytosol] + H+ [cytosol] + phosphate [cytosol] | several | - | SAUA01S_RS10720 or SAUA01S_RS10545 | -
iron (III) transport via ABC system | ATP [cytosol] + Fe3+ [extracellular space] + H2O [cytosol] => ADP [cytosol] + Fe3+ [cytosol] + H+ [cytosol] + phosphate [cytosol] | several | 3.6.3.30 | - | -
iron III transport | Fe3+ [extracellular space] => Fe3+ [cytosol] | several | - | SAUA01S_RS06530 and SAUA01S_RS06535 | -
Ferrichrome transport via ABC module | ATP [cytosol] + Ferrichrome [extracellular space] + H2O [cytosol] => ADP [cytosol] + Ferrichrome [cytosol] + H+ [cytosol] + phosphate [cytosol] | several | - | ((SAUA01S_RS04975 or SAUA01S_RS04970) and SAUA01S_RS04960 and SAUA01S_RS04965) or unknown genes and SAUA01S_RS05435) or (SAUA01S_RS13715 and SAUA01S_RS13710) or (SAUA01S_RS13705 or SAUA01S_RS03515 or SAUA01S_RS07765) | -
iron (III) dicitrate transport via ABC system | ATP [cytosol] + 2 Citrate [extracellular space] + Fe3+ [extracellular space] + H2O [cytosol] => ADP [cytosol] + 2 Citrate [cytosol] + Fe3+ [cytosol] + H+ [cytosol] + phosphate [cytosol] | several | - | SAUA01S_RS05620 | -
formate transport in via proton symport | Formate [extracellular space] + H+ [extracellular space] <=> Formate [cytosol] + H+ [cytosol] | several | - | SAUA01S_RS09695 or SAUA01S_RS06735 | -
D-fructose transport via PEP:Pyr PTS | D-Fructose [extracellular space] + Phosphoenolpyruvate [cytosol] => D-Fructose 1-phosphate [cytosol] + Pyruvate [cytosol] | several | - | unknown gene and SAUA01S_RS05165 and SAUA01S_RS05165 and SAUA01S_RS03275 and SAUA01S_RS05165 | -
Glucose-6-phosphate transport via phosphate antiport | D-Glucose 6-phosphate [extracellular space] + 2 phosphate [cytosol] => D-Glucose 6-phosphate [cytosol] + 2 phosphate [extracellular space] | several | - | SAUA01S_RS07235 | -
Galactitol transport via PEP:Pyr PTS | galactitol [extracellular space] + Phosphoenolpyruvate [cytosol] => Galactitol 1-phosphate [cytosol] + Pyruvate [cytosol] | several | - | SAUA01S_RS07085 and SAUA01S_RS03275 and SAUA01S_RS07080 and unknown gene and SAUA01S_RS07090 | -
D-galactose transport via ABC system | ATP [cytosol] + D-Galactose [extracellular space] + H2O [cytosol] => ADP [cytosol] + D-Galactose [cytosol] + H+ [cytosol] + phosphate [cytosol] | several | 3.6.3.17 | - | -
D-glucosamine transport via PEP:Pyr PTS | D-Glucosamine [extracellular space] + Phosphoenolpyruvate [cytosol] => D-Glucosamine 6-phosphate [cytosol] + Pyruvate [cytosol] | several | - | SAUA01S_RS03275 and unknown gene | -
gbbtn[c] ABC transport | ATP [cytosol] + gamma-butyrobetaine [extracellular space] + H2O [cytosol] => ADP [cytosol] + gamma-butyrobetaine [cytosol] + H+ [cytosol] + phosphate [cytosol] | several | - | unknown gene and SAUA01S_RS05045 and unknown gene | -
D-gluconate transport via proton symport, reversible | D-gluconate [extracellular space] + H+ [extracellular space] <=> D-gluconate [cytosol] + H+ [cytosol] | several | - | SAUA01S_RS10275 | -
D-glucose transport via ABC system | ATP [cytosol] + D-glucose [extracellular space] + H2O [cytosol] => ADP [cytosol] + D-glucose [cytosol] + H+ [cytosol] + phosphate [cytosol] | several | 3.6.3.17 | SAUA01S_RS07275 | -
D-glucose transport via PEP:Pyr PTS | D-glucose [extracellular space] + Phosphoenolpyruvate [cytosol] => D-Glucose 6-phosphate [cytosol] + Pyruvate [cytosol] | several | - | ((SAUA01S_RS07365 or SAUA01S_RS10470) and (SAUA01S_RS10470 or SAUA01S_RS07365) and (SAUA01S_RS07365 or SAUA01S_RS10470 or SAUA01S_RS01420)) or (unknown gene and SAUA01S_RS03275 and (SAUA01S_RS10470 or SAUA01S_RS01420 or SAUA01S_RS07365) and (SAUA01S_RS07365 or SAUA01S_RS10470) and (SAUA01S_RS10470 or SAUA01S_RS07365)) or (SAUA01S_RS07110 and SAUA01S_RS07110) | -
L-glutamine transport via ABC system | ATP [cytosol] + L-glutamine [extracellular space] + H2O [cytosol] => ADP [cytosol] + L-glutamine [cytosol] + H+ [cytosol] + phosphate [cytosol] | several | 3.6.3.21 | unknown genes and SAUA01S_RS11625 | -
L-glutamate transport via ABC system | ATP [cytosol] + L-glutamate [extracellular space] + H2O [cytosol] => ADP [cytosol] + L-glutamate [cytosol] + H+ [cytosol] + phosphate [cytosol] | several | 3.6.3.21 | SAUA01S_RS11630 | -
L-glutamate transport via proton symport, reversible | L-glutamate [extracellular space] + H+ [extracellular space] <=> L-glutamate [cytosol] + H+ [cytosol] | several | - | SAUA01S_RS09600 | -
Glycyl-L-asparagine transport via ABC system | ATP [cytosol] + Glycyl-L-asparagine [extracellular space] + H2O [cytosol] => ADP [cytosol] + Glycyl-L-asparagine [cytosol] + H+ [cytosol] + phosphate [cytosol] | several | - | (SAUA01S_RS03770 or SAUA01S_RS03750) or (SAUA01S_RS03780 or SAUA01S_RS03740) or (SAUA01S_RS03775 or SAUA01S_RS03755) or SAUA01S_RS10080 or (SAUA01S_RS03760 or SAUA01S_RS07145 or SAUA01S_RS03765) | -
Glycyl-L-aspartate transport via ABC system | ATP [cytosol] + Glycyl-L-aspartate [extracellular space] + H2O [cytosol] => ADP [cytosol] + Glycyl-L-aspartate [cytosol] + H+ [cytosol] + phosphate [cytosol] | several | - | (SAUA01S_RS03750 or SAUA01S_RS03770) or (SAUA01S_RS03740 or SAUA01S_RS03780) or (SAUA01S_RS03755 or SAUA01S_RS03775) or SAUA01S_RS10080 or (SAUA01S_RS03760 or SAUA01S_RS07145 or SAUA01S_RS03765) | -
Glycine betaine transport via ABC system | ATP [cytosol] + glycine betaine [extracellular space] + H2O [cytosol] => ADP [cytosol] + glycine betaine [cytosol] + H+ [cytosol] + phosphate [cytosol] | several | - | (unknown gene and SAUA01S_RS05045 and unknown gene) or SAUA01S_RS05045 | -
Glycine betaine transport via proton symport, reversible | glycine betaine [extracellular space] + H+ [extracellular space] <=> glycine betaine [cytosol] + H+ [cytosol] | several | - | SAUA01S_RS08550 or SAUA01S_RS01810 | -
glycerol-3-phosphate transport in via proton symport irreversible | Glycerol 3-phosphate [extracellular space] + H+ [extracellular space] => Glycerol 3-phosphate [cytosol] + H+ [cytosol] | several | - | SAUA01S_RS06570 | -
Gly-Cys ABC transporter | ATP [cytosol] + Gly-Cys [extracellular space] + H2O [cytosol] => ADP [cytosol] + Gly-Cys [cytosol] + H+ [cytosol] + phosphate [cytosol] | several | - | (SAUA01S_RS03770 or SAUA01S_RS03750) or (SAUA01S_RS03780 or SAUA01S_RS03740) or (SAUA01S_RS03755 or SAUA01S_RS03775) or SAUA01S_RS10080 or (SAUA01S_RS03760 or SAUA01S_RS07145 or SAUA01S_RS03765) | -
Glycerol Transport via Channel | Glycerol [cytosol] <=> Glycerol [extracellular space] | several | - | SAUA01S_RS02135 | -
Glycyl-L-glutamine transport via ABC system | ATP [cytosol] + Glycyl-L-glutamine [extracellular space] + H2O [cytosol] => ADP [cytosol] + Glycyl-L-glutamine [cytosol] + H+ [cytosol] + phosphate [cytosol] | several | - | (SAUA01S_RS03770 or SAUA01S_RS03750) or (SAUA01S_RS03780 or SAUA01S_RS03740) or (SAUA01S_RS03775 or SAUA01S_RS03755) or SAUA01S_RS10080 or (SAUA01S_RS07145 or SAUA01S_RS03760 or SAUA01S_RS03765) | -
Glycyl-L-glutamate transport via ABC system | ATP [cytosol] + Glycyl-L-glutamate [extracellular space] + H2O [cytosol] => ADP [cytosol] + Glycyl-L-glutamate [cytosol] + H+ [cytosol] + phosphate [cytosol] | several | - | (SAUA01S_RS03770 or SAUA01S_RS03750) or (SAUA01S_RS03740 or SAUA01S_RS03780) or (SAUA01S_RS03775 or SAUA01S_RS03755) or SAUA01S_RS10080 or (SAUA01S_RS03760 or SAUA01S_RS07145 or SAUA01S_RS03765) | -
Transport of Glycylleucine by the Apical Pept1 Amino Acid Transporters | Glycylleucine [extracellular space] + H+ [extracellular space] => Glycylleucine [cytosol] + H+ [cytosol] | several | - | (SAUA01S_RS03770 or SAUA01S_RS03750) or (SAUA01S_RS03780 or SAUA01S_RS03740) or (SAUA01S_RS03775 or SAUA01S_RS03755) or SAUA01S_RS10080 or (SAUA01S_RS03765 or SAUA01S_RS07145 or SAUA01S_RS03760) | -
Glycyl-L-methionine transport via ABC system | ATP [cytosol] + Glycyl-L-methionine [extracellular space] + H2O [cytosol] => ADP [cytosol] + Glycyl-L-methionine [cytosol] + H+ [cytosol] + phosphate [cytosol] | several | - | (SAUA01S_RS03750 or SAUA01S_RS03770) or (SAUA01S_RS03740 or SAUA01S_RS03780) or (SAUA01S_RS03775 or SAUA01S_RS03755) or SAUA01S_RS10080 or (SAUA01S_RS07145 or SAUA01S_RS03760 or SAUA01S_RS03765) | -

Subsystem: Transport, extracellular